# Carbon metabolism - Salmonella enterica subsp. enterica serovar Paratyphi A AKU12601
KEGG pathway sek01200
Organism: Salmonella enterica subsp. enterica serovar Paratyphi A AKU12601 (Prokaryotes > Bacteria > Enterobacteria > Salmonella)
Genes are placed on KEGG's reference pathway by orthology. The organism may not use every step.
Class: Pathway map

[Pentose phosphate pathway (Pentose phosphate cycle) (module M00004, complete in this genome)]
1. beta-D-Glucose 6-phosphate => D-Glucono-1,5-lactone 6-phosphate. beta-D-Glucose 6-phosphate + NADP+ <=> D-Glucono-1,5-lactone 6-phosphate + NADPH + H+ (R02736, EC 1.1.1.363, 1.1.1.49). Catalysed by glucose-6-phosphate 1-dehydrogenase: SSPA0917. Alternatively: beta-D-Glucose 6-phosphate + NAD+ <=> D-Glucono-1,5-lactone 6-phosphate + NADH + H+ (R10907, EC 1.1.1.363). Catalysed by glucose-6-phosphate 1-dehydrogenase: SSPA0917.
2. D-Glucono-1,5-lactone 6-phosphate => 6-Phospho-D-gluconate. D-Glucono-1,5-lactone 6-phosphate + H2O <=> 6-Phospho-D-gluconate (R02035, EC 3.1.1.31). Catalysed by 6-phosphogluconolactonase: SSPA1834.
3. 6-Phospho-D-gluconate => D-Ribulose 5-phosphate. 6-Phospho-D-gluconate + NADP+ <=> D-Ribulose 5-phosphate + CO2 + NADPH + H+ (R01528, EC 1.1.1.44). Catalysed by 6-phosphogluconate dehydrogenase: SSPA0740. Alternatively: 6-Phospho-D-gluconate + NAD+ <=> D-Ribulose 5-phosphate + CO2 + NADH + H+ (R10221, EC 1.1.1.343). Catalysed by 6-phosphogluconate dehydrogenase: SSPA0740.
4. D-Ribulose 5-phosphate <=> D-Xylulose 5-phosphate (R01529, EC 5.1.3.1). Catalysed by ribulose-phosphate 3-epimerase: SSPA3124, SSPA3651.
5. From the product of step 3: D-Ribulose 5-phosphate <=> D-Ribose 5-phosphate. D-Ribose 5-phosphate <=> D-Ribulose 5-phosphate (R01056, EC 5.3.1.6). Catalysed by ribose 5-phosphate isomerase A: SSPA2733.
6. D-Ribose 5-phosphate + D-Xylulose 5-phosphate <=> Sedoheptulose 7-phosphate + D-Glyceraldehyde 3-phosphate. Sedoheptulose 7-phosphate + D-Glyceraldehyde 3-phosphate <=> D-Ribose 5-phosphate + D-Xylulose 5-phosphate (R01641, EC 2.2.1.1). Catalysed by transketolase: SSPA0369, SSPA0487, SSPA0488, SSPA2746.
7. Sedoheptulose 7-phosphate + D-Glyceraldehyde 3-phosphate <=> D-Erythrose 4-phosphate + D-Fructose 6-phosphate (R08575, EC 2.2.1.2). Catalysed by transaldolase: SSPA0006, SSPA0370.
8. D-Erythrose 4-phosphate + D-Xylulose 5-phosphate <=> D-Fructose 6-phosphate + D-Glyceraldehyde 3-phosphate. D-Fructose 6-phosphate + D-Glyceraldehyde 3-phosphate <=> D-Erythrose 4-phosphate + D-Xylulose 5-phosphate (R01067, EC 2.2.1.1). Catalysed by transketolase: SSPA0369, SSPA0487, SSPA0488, SSPA2746.
9. D-Fructose 6-phosphate <=> alpha-D-Glucose 6-phosphate. alpha-D-Glucose 6-phosphate <=> D-Fructose 6-phosphate (R13199, EC 5.3.1.9). Catalysed by glucose-6-phosphate isomerase: SSPA3747.
10. alpha-D-Glucose 6-phosphate <=> beta-D-Glucose 6-phosphate (R02739, EC 5.3.1.9). Catalysed by glucose-6-phosphate isomerase: SSPA3747.

[Glycolysis (Embden-Meyerhof pathway), glucose => pyruvate (module M00001, complete in this genome)]
1. alpha-D-Glucose => alpha-D-Glucose 6-phosphate. ATP + alpha-D-Glucose <=> ADP + alpha-D-Glucose 6-phosphate (R01786, EC 2.7.1.2). Catalysed by glucokinase: SSPA0424.
2. alpha-D-Glucose 6-phosphate <=> D-Fructose 6-phosphate. Reaction R13199 (SSPA3747), as in step 9 of module M00004.
3. D-Fructose 6-phosphate => D-Fructose 1,6-bisphosphate. ATP + D-Fructose 6-phosphate <=> ADP + D-Fructose 1,6-bisphosphate (R00756, EC 2.7.1.11). Catalysed by 6-phosphofructokinase 1: SSPA3633; 6-phosphofructokinase 2: SSPA1409.
4. D-Fructose 1,6-bisphosphate <=> Glycerone phosphate + D-Glyceraldehyde 3-phosphate (R01068, EC 4.1.2.13). Catalysed by fructose-bisphosphate aldolase, class II: SSPA2738; fructose-bisphosphate aldolase, class I: SSPA0670.
5. Glycerone phosphate <=> D-Glyceraldehyde 3-phosphate. D-Glyceraldehyde 3-phosphate <=> Glycerone phosphate (R01015, EC 5.3.1.1). Catalysed by triosephosphate isomerase (TIM): SSPA3652.
6. D-Glyceraldehyde 3-phosphate <=> 3-Phospho-D-glyceroyl phosphate. D-Glyceraldehyde 3-phosphate + Orthophosphate + NAD+ <=> 3-Phospho-D-glyceroyl phosphate + NADH + H+ (R01061, EC 1.2.1.12). Catalysed by glyceraldehyde 3-phosphate dehydrogenase (phosphorylating): SSPA1445.
7. 3-Phospho-D-glyceroyl phosphate <=> 3-Phospho-D-glycerate. ATP + 3-Phospho-D-glycerate <=> ADP + 3-Phospho-D-glyceroyl phosphate (R01512, EC 2.7.2.3). Catalysed by phosphoglycerate kinase: SSPA2739.
8. 3-Phospho-D-glycerate <=> 2-Phospho-D-glycerate. 2-Phospho-D-glycerate <=> 3-Phospho-D-glycerate (R01518, EC 5.4.2.11, 5.4.2.12). Catalysed by 2,3-bisphosphoglycerate-dependent phosphoglycerate mutase: SSPA1847; 2,3-bisphosphoglycerate-independent phosphoglycerate mutase: SSPA3319; 2,3-bisphosphoglycerate-dependent phosphoglycerate mutase: SSPA4080.
9. 2-Phospho-D-glycerate <=> Phosphoenolpyruvate. 2-Phospho-D-glycerate <=> Phosphoenolpyruvate + H2O (R00658, EC 4.2.1.11). Catalysed by enolase 1/2/3: SSPA2616.
10. Phosphoenolpyruvate => Pyruvate. ATP + Pyruvate <=> ADP + Phosphoenolpyruvate (R00200, EC 2.7.1.40). Catalysed by pyruvate kinase: SSPA0915, SSPA1371.

[Citrate cycle (TCA cycle, Krebs cycle) (module M00009, complete in this genome)]
1. Acetyl-CoA + Oxaloacetate <=> Citrate. Citrate + CoA <=> Acetyl-CoA + H2O + Oxaloacetate (R00351, EC 2.3.3.1, 2.3.3.5). Catalysed by citrate synthase: SSPA1875; 2-methylcitrate synthase: SSPA2196.
2. Citrate => Isocitrate. Citrate <=> cis-Aconitate + H2O (R01325, EC 4.2.1.3). Catalysed by aconitate hydratase 2 / 2-methylisocitrate dehydratase: SSPA0158; aconitate hydratase A / 2-methylisocitrate dehydratase: SSPA1083. Then: Isocitrate <=> cis-Aconitate + H2O (R01900, EC 4.2.1.3). Catalysed by aconitate hydratase 2 / 2-methylisocitrate dehydratase: SSPA0158; aconitate hydratase A / 2-methylisocitrate dehydratase: SSPA1083. Alternatively: Citrate <=> Isocitrate (R01324, EC 4.2.1.3). Catalysed by aconitate hydratase 2 / 2-methylisocitrate dehydratase: SSPA0158; aconitate hydratase A / 2-methylisocitrate dehydratase: SSPA1083.
3. Isocitrate => 2-Oxoglutarate. Isocitrate + NADP+ <=> Oxalosuccinate + NADPH + H+ (R01899, EC 1.1.1.42). Catalysed by isocitrate dehydrogenase: SSPA1497. Then: Oxalosuccinate <=> 2-Oxoglutarate + CO2 (R00268, EC 1.1.1.42). Catalysed by isocitrate dehydrogenase: SSPA1497. Alternatively: Isocitrate + NADP+ <=> 2-Oxoglutarate + CO2 + NADPH + H+ (R00267, EC 1.1.1.42). Catalysed by isocitrate dehydrogenase: SSPA1497.
4. 2-Oxoglutarate + Enzyme N6-(lipoyl)lysine => [Dihydrolipoyllysine-residue succinyltransferase] S-succinyldihydrolipoyllysine. 2-Oxoglutarate + Thiamin diphosphate <=> 3-Carboxy-1-hydroxypropyl-ThPP + CO2 (R00621, EC 1.2.4.2). Catalysed by 2-oxoglutarate dehydrogenase E1 component: SSPA1869. Then: 3-Carboxy-1-hydroxypropyl-ThPP + Enzyme N6-(lipoyl)lysine <=> [Dihydrolipoyllysine-residue succinyltransferase] S-succinyldihydrolipoyllysine + Thiamin diphosphate (R03316, EC 1.2.4.2). Catalysed by 2-oxoglutarate dehydrogenase E1 component: SSPA1869. Alternatively: 2-Oxoglutarate + Enzyme N6-(lipoyl)lysine <=> [Dihydrolipoyllysine-residue succinyltransferase] S-succinyldihydrolipoyllysine + CO2 (R01700, EC 1.2.4.2). Catalysed by 2-oxoglutarate dehydrogenase E1 component: SSPA1869.
5. [Dihydrolipoyllysine-residue succinyltransferase] S-succinyldihydrolipoyllysine => Succinyl-CoA + Enzyme N6-(dihydrolipoyl)lysine. Succinyl-CoA + Enzyme N6-(dihydrolipoyl)lysine <=> CoA + [Dihydrolipoyllysine-residue succinyltransferase] S-succinyldihydrolipoyllysine (R02570, EC 2.3.1.61). Catalysed by 2-oxoglutarate dehydrogenase E2 component (dihydrolipoamide succinyltransferase): SSPA1868.
6. Enzyme N6-(dihydrolipoyl)lysine => Enzyme N6-(lipoyl)lysine. Enzyme N6-(dihydrolipoyl)lysine + NAD+ <=> Enzyme N6-(lipoyl)lysine + NADH + H+ (R07618, EC 1.8.1.4). Catalysed by dihydrolipoyl dehydrogenase: SSPA0154.
7. Succinyl-CoA <=> Succinate. ATP + Succinate + CoA <=> ADP + Orthophosphate + Succinyl-CoA (R00405, EC 6.2.1.5). Catalysed by succinyl-CoA synthetase alpha subunit: SSPA1866; succinyl-CoA synthetase beta subunit: SSPA1867.
8. Succinate <=> Fumarate. Quinone + Succinate <=> Hydroquinone + Fumarate (R02164, EC 1.3.5.1). Catalysed by succinate dehydrogenase flavoprotein subunit: SSPA1871; succinate dehydrogenase iron-sulfur subunit: SSPA1870; succinate dehydrogenase cytochrome b subunit: SSPA1873; succinate dehydrogenase membrane anchor subunit: SSPA1872; succinate dehydrogenase flavoprotein subunit: SSPA3864; succinate dehydrogenase iron-sulfur subunit: SSPA3863; succinate dehydrogenase subunit C: fumarate reductase complex subunit C (SSPA3862); succinate dehydrogenase subunit D: fumarate reductase complex subunit D (SSPA3861).
9. Fumarate <=> (S)-Malate. (S)-Malate <=> Fumarate + H2O (R01082, EC 4.2.1.2). Catalysed by fumarate hydratase, class I: SSPA1288, SSPA3825; fumarate hydratase, class II: SSPA1287.
10. (S)-Malate <=> Oxaloacetate. (S)-Malate + NAD+ <=> Oxaloacetate + NADH + H+ (R00342, EC 1.1.1.37). Catalysed by malate dehydrogenase: SSPA3012.

[Methylcitrate cycle (module M00982, complete in this genome)]
1. Oxaloacetate + Propanoyl-CoA <=> 2-Methylcitrate. 2-Methylcitrate + CoA <=> Propanoyl-CoA + Oxaloacetate + H2O (R00931, EC 2.3.3.5). Catalysed by 2-methylcitrate synthase: SSPA2196.
2. 2-Methylcitrate => 2-Methyl-trans-aconitate. Reaction R11263. No gene is listed for this step.
3. 2-Methyl-trans-aconitate => (Z)-But-2-ene-1,2,3-tricarboxylate. Reaction R11264. No gene is listed for this step.
Alternative to steps 2-3: 2-Methylcitrate => (Z)-But-2-ene-1,2,3-tricarboxylate. 2-Methylcitrate <=> (Z)-But-2-ene-1,2,3-tricarboxylate + H2O (R04424, EC 4.2.1.79). Catalysed by 2-methylcitrate dehydratase: SSPA2195.
4. (Z)-But-2-ene-1,2,3-tricarboxylate <=> (2S,3R)-3-Hydroxybutane-1,2,3-tricarboxylate. (2S,3R)-3-Hydroxybutane-1,2,3-tricarboxylate <=> (Z)-But-2-ene-1,2,3-tricarboxylate + H2O (R04425, EC 4.2.1.99). Catalysed by aconitate hydratase 2 / 2-methylisocitrate dehydratase: SSPA0158; aconitate hydratase A / 2-methylisocitrate dehydratase: SSPA1083.
5. (2S,3R)-3-Hydroxybutane-1,2,3-tricarboxylate <=> Succinate. (2S,3R)-3-Hydroxybutane-1,2,3-tricarboxylate <=> Pyruvate + Succinate (R00409, EC 4.1.3.30). Catalysed by isocitrate/methylisocitrate lyase: SSPA3732; methylisocitrate lyase: SSPA2197.
6. Succinate <=> Fumarate. Reaction R02164 (SSPA1871, SSPA1870, SSPA1873, SSPA1872, SSPA3864, SSPA3863, fumarate reductase complex subunit C, fumarate reductase complex subunit D), as in step 8 of module M00009.
7. Fumarate <=> (S)-Malate. Reaction R01082 (SSPA1288, SSPA3825, SSPA1287), as in step 9 of module M00009.
8. (S)-Malate <=> Oxaloacetate. Reaction R00342 (SSPA3012), as in step 10 of module M00009.

[Glyoxylate cycle (module M00012, complete in this genome)]
1. Acetyl-CoA + Oxaloacetate <=> Citrate. Reaction R00351 (SSPA1875, SSPA2196), as in step 1 of module M00009.
2. Citrate => cis-Aconitate. Reaction R01325 (SSPA0158, SSPA1083), as in step 2 of module M00009.
3. cis-Aconitate => Isocitrate. Reaction R01900 (SSPA0158, SSPA1083), as in step 2 of module M00009.
4. Isocitrate => Glyoxylate. Isocitrate <=> Succinate + Glyoxylate (R00479, EC 4.1.3.1). Catalysed by isocitrate/methylisocitrate lyase: SSPA3732.
5. Acetyl-CoA + Glyoxylate <=> (S)-Malate. (S)-Malate + CoA <=> Acetyl-CoA + H2O + Glyoxylate (R00472, EC 2.3.3.9). Catalysed by malate synthase: SSPA3731.
6. (S)-Malate <=> Oxaloacetate. Reaction R00342 (SSPA3012), as in step 10 of module M00009.

[Entner-Doudoroff pathway, glucose-6P => glyceraldehyde-3P + pyruvate (module M00008, complete in this genome)]
1. beta-D-Glucose 6-phosphate => D-Glucono-1,5-lactone 6-phosphate. Reaction R02736 (SSPA0917), as in step 1 of module M00004.
2. D-Glucono-1,5-lactone 6-phosphate => 6-Phospho-D-gluconate. Reaction R02035 (SSPA1834), as in step 2 of module M00004.
3. 6-Phospho-D-gluconate => 2-Dehydro-3-deoxy-6-phospho-D-gluconate. 6-Phospho-D-gluconate <=> 2-Dehydro-3-deoxy-6-phospho-D-gluconate + H2O (R02036, EC 4.2.1.12). Catalysed by phosphogluconate dehydratase: SSPA0918.
4. 2-Dehydro-3-deoxy-6-phospho-D-gluconate <=> D-Glyceraldehyde 3-phosphate + Pyruvate (R05605, EC 4.1.2.14). Catalysed by 2-dehydro-3-deoxyphosphogluconate aldolase / (4S)-4-hydroxy-2-oxoglutarate aldolase: SSPA0919.

[Glycine cleavage system (module M00621, complete in this genome)]
1. Glycine + Lipoylprotein <=> [Protein]-S8-aminomethyldihydrolipoyllysine + CO2 (R03425, EC 1.4.4.2). Catalysed by glycine cleavage system P protein (glycine dehydrogenase): SSPA2723.
2. [Protein]-S8-aminomethyldihydrolipoyllysine + Tetrahydrofolate <=> Dihydrolipoylprotein + 5,10-Methylenetetrahydrofolate + Ammonia (R04125, EC 2.1.2.10). Catalysed by glycine cleavage system T protein (aminomethyltransferase): SSPA2725.
3. Dihydrolipoylprotein => Lipoylprotein. Dihydrolipoylprotein + NAD+ <=> Lipoylprotein + NADH + H+ (R03815, EC 1.8.1.4). Catalysed by dihydrolipoyl dehydrogenase: SSPA0154.
4. From the substrate of step 2: Glycine + Tetrahydrofolate => Ammonia + 5,10-Methylenetetrahydrofolate. Glycine + Tetrahydrofolate + NAD+ <=> 5,10-Methylenetetrahydrofolate + Ammonia + CO2 + NADH + H+ (R01221, EC 1.4.1.27). Catalysed by glycine cleavage system P protein (glycine dehydrogenase): SSPA2723; dihydrolipoyl dehydrogenase: SSPA0154; glycine cleavage system T protein (aminomethyltransferase): SSPA2725; glycine cleavage system H protein: SSPA2724.

[Serine biosynthesis, glycerate-3P => serine (module M00020, complete in this genome)]
1. 3-Phospho-D-glycerate => 3-Phosphonooxypyruvate. 3-Phospho-D-glycerate + NAD+ <=> 3-Phosphonooxypyruvate + NADH + H+ (R01513, EC 1.1.1.95). Catalysed by D-3-phosphoglycerate dehydrogenase / 2-oxoglutarate reductase: SSPA2732.
2. 3-Phosphonooxypyruvate => O-Phospho-L-serine. O-Phospho-L-serine + 2-Oxoglutarate <=> 3-Phosphonooxypyruvate + L-Glutamate (R04173, EC 2.6.1.52). Catalysed by phosphoserine aminotransferase: SSPA1693.
3. O-Phospho-L-serine => L-Serine. O-Phospho-L-serine + H2O <=> L-Serine + Orthophosphate (R00582, EC 3.1.3.3). Catalysed by phosphoserine phosphatase: SSPA4073.

[Pyruvate oxidation, pyruvate => acetyl-CoA (module M00307, complete in this genome)]
1. Pyruvate + Thiamin diphosphate => 2-(alpha-Hydroxyethyl)thiamine diphosphate. Pyruvate + Thiamin diphosphate <=> 2-(alpha-Hydroxyethyl)thiamine diphosphate + CO2 (R00014, EC 1.2.4.1). Catalysed by pyruvate dehydrogenase E1 component: SSPA0152.
2. 2-(alpha-Hydroxyethyl)thiamine diphosphate + Enzyme N6-(lipoyl)lysine <=> [Dihydrolipoyllysine-residue acetyltransferase] S-acetyldihydrolipoyllysine + Thiamin diphosphate (R03270, EC 1.2.4.1). Catalysed by pyruvate dehydrogenase E1 component: SSPA0152.
3. [Dihydrolipoyllysine-residue acetyltransferase] S-acetyldihydrolipoyllysine => Acetyl-CoA + Enzyme N6-(dihydrolipoyl)lysine. Acetyl-CoA + Enzyme N6-(dihydrolipoyl)lysine <=> CoA + [Dihydrolipoyllysine-residue acetyltransferase] S-acetyldihydrolipoyllysine (R02569, EC 2.3.1.12). Catalysed by pyruvate dehydrogenase E2 component (dihydrolipoyllysine-residue acetyltransferase): SSPA0153.
Alternative to steps 1-3: Pyruvate => Acetyl-CoA. Pyruvate + CoA + NAD+ <=> Acetyl-CoA + CO2 + NADH + H+ (R00209, EC 1.2.1.104). Catalysed by pyruvate dehydrogenase E1 component: SSPA0152; dihydrolipoyl dehydrogenase: SSPA0154; pyruvate dehydrogenase E2 component (dihydrolipoyllysine-residue acetyltransferase): SSPA0153. Alternatively: 2 Reduced ferredoxin + Acetyl-CoA + CO2 + 2 H+ <=> 2 Oxidized ferredoxin + Pyruvate + CoA (R01196, EC 1.2.7.1). Catalysed by pyruvate-ferredoxin/flavodoxin oxidoreductase: SSPA1145. Alternatively: Pyruvate + CoA + Oxidized flavodoxin <=> Acetyl-CoA + CO2 + Reduced flavodoxin (R10866, EC 1.2.8.1). Catalysed by pyruvate-ferredoxin/flavodoxin oxidoreductase: SSPA1145.
4. Enzyme N6-(dihydrolipoyl)lysine => Enzyme N6-(lipoyl)lysine. Reaction R07618 (SSPA0154), as in step 6 of module M00009.

[Cysteine biosynthesis, serine => cysteine (module M00021, complete in this genome)]
1. L-Serine => O-Acetyl-L-serine. L-Serine + Acetyl-CoA <=> O-Acetyl-L-serine + CoA (R00586, EC 2.3.1.30). Catalysed by serine O-acetyltransferase: SSPA3314.
2. O-Acetyl-L-serine + Hydrogen sulfide => L-Cysteine. O-Acetyl-L-serine + Hydrogen sulfide <=> L-Cysteine + Acetate (R00897, EC 2.5.1.47). Catalysed by cysteine synthase: SSPA0408, SSPA2106.

[Phosphate acetyltransferase-acetate kinase pathway, acetyl-CoA => acetate (module M00579, complete in this genome)]
1. Acetyl-CoA <=> Acetyl phosphate. Acetyl-CoA + Orthophosphate <=> CoA + Acetyl phosphate (R00230, EC 2.3.1.8). Catalysed by phosphate acetyltransferase: SSPA0490.
2. Acetyl phosphate <=> Acetate. ATP + Acetate <=> ADP + Acetyl phosphate (R00315, EC 2.7.2.1). Catalysed by acetate kinase: SSPA0491.

[Reductive pentose phosphate cycle (Calvin cycle) (module M00165, partly present)]
1. CO2 + D-Ribulose 1,5-bisphosphate => 3-Phospho-D-glycerate. Reaction R00024. No gene is listed for this step.
2. 3-Phospho-D-glycerate <=> 3-Phospho-D-glyceroyl phosphate. Reaction R01512 (SSPA2739), as in step 7 of module M00001.
3. 3-Phospho-D-glyceroyl phosphate <=> D-Glyceraldehyde 3-phosphate. Reaction R01061 (SSPA1445), as in step 6 of module M00001.
4. D-Glyceraldehyde 3-phosphate <=> Glycerone phosphate. Reaction R01015 (SSPA3652), as in step 5 of module M00001.
5. D-Glyceraldehyde 3-phosphate + Glycerone phosphate <=> D-Fructose 1,6-bisphosphate. Reaction R01068 (SSPA2738, SSPA0670), as in step 4 of module M00001.
6. D-Fructose 1,6-bisphosphate => D-Fructose 6-phosphate. D-Fructose 1,6-bisphosphate + H2O <=> D-Fructose 6-phosphate + Orthophosphate (R00762, EC 3.1.3.11). Catalysed by fructose-1,6-bisphosphatase II: SSPA3655; fructose-1,6-bisphosphatase I: SSPA3934.
7. D-Fructose 6-phosphate + D-Glyceraldehyde 3-phosphate <=> D-Erythrose 4-phosphate + D-Xylulose 5-phosphate. Reaction R01067 (SSPA0369, SSPA0487, SSPA0488, SSPA2746), as in step 8 of module M00004.
8. D-Erythrose 4-phosphate + Glycerone phosphate => Sedoheptulose 1,7-bisphosphate. Sedoheptulose 1,7-bisphosphate <=> Glycerone phosphate + D-Erythrose 4-phosphate (R01829, EC 4.1.2.13). Catalysed by fructose-bisphosphate aldolase, class II: SSPA2738; fructose-bisphosphate aldolase, class I: SSPA0670.
9. From the product of step 7: D-Erythrose 4-phosphate + D-Fructose 6-phosphate <=> Sedoheptulose 7-phosphate + D-Glyceraldehyde 3-phosphate. Reaction R08575 (SSPA0006, SSPA0370), as in step 7 of module M00004.
10. From the product of step 8: Sedoheptulose 1,7-bisphosphate => Sedoheptulose 7-phosphate. Reaction R01845. No gene is listed for this step.
11. Sedoheptulose 7-phosphate + D-Glyceraldehyde 3-phosphate <=> D-Ribose 5-phosphate + D-Xylulose 5-phosphate. Reaction R01641 (SSPA0369, SSPA0487, SSPA0488, SSPA2746), as in step 6 of module M00004.
12. D-Ribose 5-phosphate <=> D-Ribulose 5-phosphate. Reaction R01056 (SSPA2733), as in step 5 of module M00004.
13. From the product of step 11: D-Xylulose 5-phosphate <=> D-Ribulose 5-phosphate. Reaction R01529 (SSPA3124, SSPA3651), as in step 4 of module M00004.
14. D-Ribulose 5-phosphate => D-Ribulose 1,5-bisphosphate. ATP + D-Ribulose 5-phosphate <=> ADP + D-Ribulose 1,5-bisphosphate (R01523, EC 2.7.1.19). Catalysed by phosphoribulokinase: SSPA3108.

[Reductive citrate cycle (Arnon-Buchanan cycle) (module M00173, partly present)]
1. Acetyl-CoA <=> Pyruvate. Reaction R01196 (SSPA1145), as in the alternative to steps 1-3 of module M00307. Alternatively: Reaction R10866 (SSPA1145), as in the alternative to steps 1-3 of module M00307.
2. Pyruvate => Phosphoenolpyruvate. ATP + Pyruvate + H2O <=> AMP + Phosphoenolpyruvate + Orthophosphate (R00199, EC 2.7.9.2). Catalysed by pyruvate, water dikinase: SSPA1386.
3. Phosphoenolpyruvate => Oxaloacetate. Orthophosphate + Oxaloacetate <=> H2O + Phosphoenolpyruvate + CO2 (R00345, EC 4.1.1.31). Catalysed by phosphoenolpyruvate carboxylase: SSPA3683.
4. Oxaloacetate <=> (S)-Malate. Reaction R00342 (SSPA3012), as in step 10 of module M00009.
5. (S)-Malate <=> Fumarate. Reaction R01082 (SSPA1288, SSPA3825, SSPA1287), as in step 9 of module M00009.
6. Fumarate <=> Succinate. Reaction R02164 (SSPA1871, SSPA1870, SSPA1873, SSPA1872, SSPA3864, SSPA3863, fumarate reductase complex subunit C, fumarate reductase complex subunit D), as in step 8 of module M00009.
7. Succinate <=> Succinyl-CoA. Reaction R00405 (SSPA1866, SSPA1867), as in step 7 of module M00009.
8. Succinyl-CoA <=> 2-Oxoglutarate. Reaction R01197. No gene is listed for this step.
9. 2-Oxoglutarate <=> Isocitrate. Reaction R00267 (SSPA1497), as in step 3 of module M00009.
10. Isocitrate => cis-Aconitate. Reaction R01900 (SSPA0158, SSPA1083), as in step 2 of module M00009.
11. cis-Aconitate => Citrate. Reaction R01325 (SSPA0158, SSPA1083), as in step 2 of module M00009.
12. Citrate => (3S)-Citryl-CoA. Reaction R01322. No gene is listed for this step.
13. (3S)-Citryl-CoA => Oxaloacetate + Acetyl-CoA. Reaction R00354. No gene is listed for this step.

[Further reactions]
Acetyl-CoA => Malonyl-CoA. ATP + Acetyl-CoA + HCO3- <=> ADP + Orthophosphate + Malonyl-CoA (R00742, EC 6.4.1.2). Catalysed by acetyl-CoA carboxylase, biotin carboxylase subunit: SSPA3033; acetyl-CoA carboxylase carboxyl transferase subunit alpha: SSPA0231; acetyl-CoA carboxylase carboxyl transferase subunit beta: SSPA0462; acetyl-CoA carboxylase biotin carboxyl carrier protein: SSPA3032.
3-Hydroxypropionyl-CoA => Propenoyl-CoA. 3-Hydroxypropionyl-CoA <=> Propenoyl-CoA + H2O (R03045, EC 4.2.1.17). Catalysed by 3-hydroxyacyl-CoA dehydrogenase / enoyl-CoA hydratase / 3-hydroxybutyryl-CoA epimerase: SSPA0440; 3-hydroxyacyl-CoA dehydrogenase / enoyl-CoA hydratase / 3-hydroxybutyryl-CoA epimerase / enoyl-CoA isomerase: SSPA3560.
Crotonoyl-CoA <=> (S)-3-Hydroxybutanoyl-CoA. (S)-3-Hydroxybutanoyl-CoA <=> Crotonoyl-CoA + H2O (R03026, EC 4.2.1.17). Catalysed by 3-hydroxyacyl-CoA dehydrogenase / enoyl-CoA hydratase / 3-hydroxybutyryl-CoA epimerase: SSPA0440; 3-hydroxyacyl-CoA dehydrogenase / enoyl-CoA hydratase / 3-hydroxybutyryl-CoA epimerase / enoyl-CoA isomerase: SSPA3560.
(S)-3-Hydroxybutanoyl-CoA <=> Acetoacetyl-CoA. (S)-3-Hydroxybutanoyl-CoA + NAD+ <=> Acetoacetyl-CoA + NADH + H+ (R01975, EC 1.1.1.35). Catalysed by 3-hydroxyacyl-CoA dehydrogenase / enoyl-CoA hydratase / 3-hydroxybutyryl-CoA epimerase: SSPA0440; 3-hydroxyacyl-CoA dehydrogenase / enoyl-CoA hydratase / 3-hydroxybutyryl-CoA epimerase / enoyl-CoA isomerase: SSPA3560.
Acetoacetyl-CoA <=> Acetyl-CoA. 2 Acetyl-CoA <=> CoA + Acetoacetyl-CoA (R00238, EC 2.3.1.9). Catalysed by acetyl-CoA C-acetyltransferase: SSPA2689.
Hydrogen peroxide => Oxygen. 2 Hydrogen peroxide <=> Oxygen + 2 H2O (R00009, EC 1.11.1.6). Catalysed by catalase: SSPA1417.
Glycine => L-Serine. 5,10-Methylenetetrahydrofolate + Glycine + H2O <=> Tetrahydrofolate + L-Serine (R00945, EC 2.1.2.1). Catalysed by glycine hydroxymethyltransferase: SSPA0293.
(S)-Malate <=> Pyruvate. (S)-Malate + NAD+ <=> Pyruvate + CO2 + NADH + H+ (R00214, EC 1.1.1.38). Catalysed by malate dehydrogenase (oxaloacetate-decarboxylating): NAD-linked malic enzyme (SSPA1210).
Acetate => Acetyl-CoA. ATP + Acetate + CoA <=> AMP + Diphosphate + Acetyl-CoA (R00235, EC 6.2.1.1). Catalysed by acetyl-CoA synthetase: SSPA3799.
10-Formyltetrahydrofolate => 5,10-Methenyltetrahydrofolate. 5,10-Methenyltetrahydrofolate + H2O <=> 10-Formyltetrahydrofolate + H+ (R01655, EC 3.5.4.9). Catalysed by methylenetetrahydrofolate dehydrogenase (NADP+) / methenyltetrahydrofolate cyclohydrolase: SSPA2029.
5,10-Methenyltetrahydrofolate => 5,10-Methylenetetrahydrofolate. 5,10-Methylenetetrahydrofolate + NADP+ <=> 5,10-Methenyltetrahydrofolate + NADPH (R01220, EC 1.5.1.5). Catalysed by methylenetetrahydrofolate dehydrogenase (NADP+) / methenyltetrahydrofolate cyclohydrolase: SSPA2029.
5,10-Methylenetetrahydrofolate => 5-Methyltetrahydrofolate. 5-Methyltetrahydrofolate + NAD+ <=> 5,10-Methylenetetrahydrofolate + NADH + H+ (R07168, EC 1.5.1.54). Catalysed by methylenetetrahydrofolate reductase (NADH): SSPA3677.
2-Dehydro-3-deoxy-D-gluconate => 2-Dehydro-3-deoxy-6-phospho-D-gluconate. ATP + 2-Dehydro-3-deoxy-D-gluconate <=> ADP + 2-Dehydro-3-deoxy-6-phospho-D-gluconate (R01541, EC 2.7.1.45). Catalysed by 2-dehydro-3-deoxygluconokinase: SSPA3238.
Oxaloacetate => Phosphoenolpyruvate. ATP + Oxaloacetate <=> ADP + Phosphoenolpyruvate + CO2 (R00341, EC 4.1.1.49). Catalysed by phosphoenolpyruvate carboxykinase (ATP): SSPA3140.
(S)-Malate <=> Pyruvate + CO2. (S)-Malate + NADP+ <=> Pyruvate + CO2 + NADPH + H+ (R00216, EC 1.1.1.40). Catalysed by malate dehydrogenase (oxaloacetate-decarboxylating)(NADP+): SSPA0371.
D-Ribose 5-phosphate <=> 5-Phospho-alpha-D-ribose 1-diphosphate. ATP + D-Ribose 5-phosphate <=> AMP + 5-Phospho-alpha-D-ribose 1-diphosphate (R01049, EC 2.7.6.1). Catalysed by ribose-phosphate pyrophosphokinase: SSPA1020.
2-Oxoglutarate <=> L-Glutamate. L-Glutamate + NADP+ + H2O <=> 2-Oxoglutarate + Ammonia + NADPH + H+ (R00248, EC 1.4.1.3). Catalysed by glutamate dehydrogenase (NAD(P)+): SSPA1006.
Succinate semialdehyde <=> 4-Hydroxybutanoic acid. 4-Hydroxybutanoic acid + NAD+ <=> Succinate semialdehyde + NADH + H+ (R01644, EC 1.1.1.61). Catalysed by 4-hydroxybutyrate dehydrogenase / sulfolactaldehyde 3-reductase: SSPA3594.
2-Oxoglutarate => Succinyl-CoA. 2-Oxoglutarate + CoA + NAD+ <=> Succinyl-CoA + CO2 + NADH + H+ (R08549, EC 1.2.1.105). Catalysed by 2-oxoglutarate dehydrogenase E1 component: SSPA1869; dihydrolipoyl dehydrogenase: SSPA0154; 2-oxoglutarate dehydrogenase E2 component (dihydrolipoamide succinyltransferase): SSPA1868.
alpha-D-Glucose 6-phosphate <=> beta-D-Fructose 6-phosphate (R02740, EC 5.3.1.9). Catalysed by glucose-6-phosphate isomerase: SSPA3747.
L-Serine => Ammonia + Pyruvate. L-Serine <=> Pyruvate + Ammonia (R00220, EC 4.3.1.17, 4.3.1.19). Catalysed by L-serine dehydratase: SSPA0977, SSPA2640, SSPA2901; threonine dehydratase: SSPA2907, SSPA3489.
Ammonia => Carbamoyl phosphate. ATP + Ammonia + HCO3- <=> ADP + Carbamoyl phosphate + H2O (R00150, EC 2.7.2.2). Catalysed by carbamate kinase: SSPA2037, SSPA3963.
Formate => CO2. Formate + NAD+ <=> H+ + CO2 + NADH (R00519, EC 1.17.1.9). Catalysed by formate dehydrogenase iron-sulfur subunit: SSPA3607; formate dehydrogenase subunit gamma: SSPA3606.
D-Gluconic acid => 6-Phospho-D-gluconate. ATP + D-Gluconic acid <=> ADP + 6-Phospho-D-gluconate (R01737, EC 2.7.1.12). Catalysed by gluconokinase: SSPA3168, SSPA3982.
Formaldehyde => Formate. S-Formylglutathione + H2O <=> Formate + Glutathione (R00527, EC 3.1.2.12). Catalysed by S-formylglutathione hydrolase: SSPA0617.

[Modules complete in this genome]
Serine biosynthesis, glycerate-3P => serine (M00020)
Cysteine biosynthesis, serine => cysteine (M00021)
Citrate cycle, first carbon oxidation, oxaloacetate => 2-oxoglutarate (M00010)
Citrate cycle, second carbon oxidation, 2-oxoglutarate => oxaloacetate (M00011)
Glyoxylate cycle (M00012)
Glycolysis, core module involving three-carbon compounds (M00002)
Pentose phosphate pathway (Pentose phosphate cycle) (M00004)
PRPP biosynthesis, ribose-5P => PRPP (M00005)
Pentose phosphate pathway, oxidative phase, glucose-6P => ribulose-5P (M00006)
Glycolysis (Embden-Meyerhof pathway), glucose => pyruvate (M00001)
Pentose phosphate pathway, non-oxidative phase, fructose-6P => ribose-5P (M00007)
Entner-Doudoroff pathway, glucose-6P => glyceraldehyde-3P + pyruvate (M00008)
Citrate cycle (TCA cycle, Krebs cycle) (M00009)
Glycine cleavage system (M00621)
Phosphate acetyltransferase-acetate kinase pathway, acetyl-CoA => acetate (M00579)
CAM (Crassulacean acid metabolism), dark (M00168)
Pyruvate oxidation, pyruvate => acetyl-CoA (M00307)
Methylcitrate cycle (M00982)
